One subsystem of AGORA2 Escherichia coli DEC3B, a genome-scale metabolic model of Escherichia coli DEC3B, version 2.01: 12 reactions and 21 genes.

reaction | equation | compartment | EC | gene rule | PMID
S-Alkyl-L-cysteine S-oxide alkyl-sulfenate-lyase | S-Alkyl-L-cysteine S-oxide <=> 2-aminoacrylic acid + Alkyl sulfenate | cytosol | - | BE79_RS07510 or WP_001302355.1 | -
thiol-containing-reductant:hydroperoxide oxidoreductase | 2 Aryl thiol + Hydroperoxide <=> H2O + alcohol + Oxidized thiol-containing reductant (R-S-S-R) | cytosol | - | WP_000152320.1 or WP_001068682.1 | -
S-Methyl-3-phospho-1-thio-D-glycerate phosphohydrolase | H2O + S-Methyl-3-phospho-1-thio-D-glycerate <=> H+ + S-Methyl-1-thio-D-glycerate + phosphate | cytosol | - | BE79_RS05835 or WP_000032691.1 | -
Sulfoacetaldehyde acetyltransferase | phosphate + Sulfoacetaldehyde => Acetyl phosphate + H+ + Sulfite | cytosol | 2.3.3.15 | BE79_RS23670 or WP_001285914.1 | -
sulfite reductase (NADPH2) | 5 H+ + 3 NADPH + Sulfite => 3 H2O + Hydrogen sulfide + 3 NADP+ | cytosol | 1.8.1.2 | 868144.3.3700_14.peg or 868144.3.3701_15.peg | -
Thiosulfate thiol sulfurtransferase | 2 Reduced glutathione + thiosulfate(2-) <=> Oxidized glutathione + Hydrogen sulfide + Sulfite | cytosol | - | WP_000144581.1 | -
Thiosulfate Sulfurtransferase | hydrogen cyanide + thiosulfate(2-) <=> H+ + Sulfite + thiocyanate | cytosol | 2.8.1.1 | BE79_RS05630 | -
Sulfate adenyltransferase | ATP + GTP + H2O + sulfate => 5-adenylyl sulfate(2-) + GDP + phosphate + Diphosphate | cytosol | 2.7.7.4 | (WP_000372111.1 or BE79_RS08850) and BE79_RS08855 | -
Taurine dioxygenase | 2-Oxoglutarate + O2 + Taurine => Aminoacetaldehyde + CO2 + H+ + Sulfite + Succinate | cytosol | 1.14.11.17 | BE79_RS23495 | -
FMN-dependent monooxygenase taurine | Reduced FMN + O2 + Taurine => Aminoacetaldehyde + FMN + H2O + H+ + Sulfite | cytosol | - | WP_000055981.1 or BE79_RS20650 | -
AMP,sulfite:thioredoxin-disulfide oxidoreductase(adenosine-5-phosphosulfate-forming) | H2O + Phosphoadenosine phosphosulfate + Reduced thioredoxin => AMP + 2 H+ + phosphate + Sulfite + Oxidized thioredoxin | cytosol | 1.8.4.10 | unknown gene and BE79_RS08800 | -
Thioredoxin reductase (EC 1.8.1.9) | H+ + NADPH + Oxidized thioredoxin <=> NADP+ + Reduced thioredoxin | cytosol | 1.8.1.9 | BE79_RS20875 or WP_000537418.1 | -

Genes: BE79_RS07510, WP_001302355.1, WP_000152320.1, WP_001068682.1, BE79_RS05835, WP_000032691.1, BE79_RS08800, BE79_RS23670, WP_001285914.1, WP_000372111.1, BE79_RS08850, BE79_RS08855, 868144.3.3700_14.peg, 868144.3.3701_15.peg, BE79_RS23495, WP_000055981.1, BE79_RS20650, BE79_RS05630, BE79_RS20875, WP_000537418.1, WP_000144581.1

Subsystem: Sulfur metabolism